One subsystem of iFpraus_v_1_0 (TimBlokker/Metabolic_modeling), a genome-scale metabolic model of an organism or community that the file does not name: 13 reactions and 15 genes.

1. Deoxyribokinase, EC 2.7.1.15
   H+ + ADP + 2-Deoxy-D-ribose 5-phosphate <=> ATP(4-) + Deoxyribose  (cytoplasm)
   Genes: FAEPRAA2165_01944

2. deoxyuridine kinase (ATP:Deoxyuridine), EC 2.7.1.145, 2.7.1.21
   ATP(4-) + Deoxyuridine => H+ + ADP + dUMP  (cytoplasm)
   Genes: FAEPRAA2165_02863

3. ATPSedoheptulose 7-phosphate 1-phosphotransferase, EC 2.7.1.11
   ATP(4-) + Sedoheptulose 7-phosphate => H+ + ADP + Sedoheptulose 1,7-bisphosphate  (cytoplasm)
   Genes: (FAEPRAA2165_02357 and FAEPRAA2165_02358) or (FAEPRAA2165_02475 and FAEPRAA2165_02477)

4. phosphoribosylpyrophosphate synthetase, EC 2.7.6.1
   ATP(4-) + alpha-D-Ribose 5-phosphate <=> H+ + AMP + 5-Phospho-alpha-D-ribose 1-diphosphate  (cytoplasm)
   Genes: FAEPRAA2165_03470

5. ribokinase, EC 2.7.1.15
   ATP(4-) + D-Ribose => H+ + ADP + alpha-D-Ribose 5-phosphate  (cytoplasm)
   Genes: FAEPRAA2165_01944

6. ribose-5-phosphate isomerase, EC 5.3.1.6
   alpha-D-Ribose 5-phosphate <=> D-Ribulose 5-phosphate  (cytoplasm)
   Genes: FAEPRAA2165_01115

7. ribulose 5-phosphate 3-epimerase, EC 5.1.3.1
   D-Ribulose 5-phosphate <=> D-Xylulose 5-phosphate  (cytoplasm)
   Genes: FAEPRAA2165_02636

8. transketolase, EC 2.2.1.1
   alpha-D-Ribose 5-phosphate + D-Xylulose 5-phosphate <=> Glyceraldehyde 3-phosphate + Sedoheptulose 7-phosphate  (cytoplasm)
   Genes: FAEPRAA2165_00033 and FAEPRAA2165_00034

9. 2-Deoxy-D-ribose-5-phosphate acetaldehyde-lyase, EC 4.1.2.4
   2-Deoxy-D-ribose 5-phosphate <=> Acetaldehyde + Glyceraldehyde 3-phosphate  (cytoplasm)
   Genes: FAEPRAA2165_00345

10. 2-dehydro-3-deoxy-D-gluconate-6-phosphate, EC 4.1.2.14
   2-Dehydro-3-deoxy-D-gluconate 6-phosphate <=> pyruvate + Glyceraldehyde 3-phosphate  (cytoplasm)
   Genes: FAEPRAA2165_01089

11. transketolase, EC 2.2.1.1
   D-Erythrose 4-phosphate + D-Xylulose 5-phosphate <=> Glyceraldehyde 3-phosphate + D-Fructose 6-phosphate  (cytoplasm)
   Genes: FAEPRAA2165_00033 and FAEPRAA2165_00034

12. fructose-bisphosphatase, EC 3.1.3.11
   H2O + D-Fructose 1,6-bisphosphate => phosphate + D-Fructose 6-phosphate  (cytoplasm)
   Genes: FAEPRAA2165_03440

13. Gluconate dehydratase, EC 4.2.1.39
   D-Gluconate => H2O + 2-Dehydro-3-deoxy-D-gluconate  (cytoplasm)
   Genes: FAEPRAA2165_01782

Subsystem: Pentose Phosphate Pathway